# Cardiolipin Biosynthesis CL(16:0/18:4(6Z,9Z,12Z,15Z)/22:5(7Z,10Z,13Z,16Z,19Z)/18:2(9Z,12Z)) (SMP0206793)

Organism: Homo sapiens
Category: Metabolite Pathway / Metabolic

## Summary
Cardiolipin (CL) is an important component of the inner mitochondrial membrane where it constitutes about 20% of the total lipid composition. It is essential for the optimal function of numerous enzymes that are involved in mitochondrial energy metabolism (Wikipedia). Cardiolipin biosynthesis occurs mainly in the mitochondria, but there also exists an alternative synthesis route for CDP-diacylglycerol that takes place in the endoplasmic reticulum. This second route may supplement this pathway. All membrane-localized enzymes are coloured dark green in the image. First, dihydroxyacetone phosphate (or glycerone phosphate) from glycolysis is used by the cytosolic enzyme glycerol-3-phosphate dehydrogenase [NAD(+)] to synthesize sn-glycerol 3-phosphate. Second, the mitochondrial outer membrane enzyme glycerol-3-phosphate acyltransferase esterifies an acyl-group to the sn-1 position of sn-glycerol 3-phosphate to form 1-acyl-sn-glycerol 3-phosphate (lysophosphatidic acid or LPA). Third, the enzyme 1-acyl-sn-glycerol-3-phosphate acyltransferase converts LPA into phosphatidic acid (PA or 1,2-diacyl-sn-glycerol 3-phosphate) by esterifying an acyl-group to the sn-2 position of the glycerol backbone. PA is then transferred to the inner mitochondrial membrane to continue cardiolipin synthesis. Fourth, magnesium-dependent phosphatidate cytidylyltransferase catalyzes the conversion of PA into CDP-diacylglycerol. Fifth, CDP-diacylglycerol--glycerol-3-phosphate 3-phosphatidyltransferase synthesizes phosphatidylglycerophosphate (PGP). Sixth, phosphatidylglycerophosphatase and protein-tyrosine phosphatase dephosphorylates PGP to form phosphatidylglycerol (PG). Last, cardiolipin synthase catalyzes the synthesis of cardiolipin by transferring a phosphatidyl group from a second CDP-diacylglycerol to PG. It requires a divalent metal cation cofactor.

## References
PMID 16678169, PMID 21173190, PMID 22409430, PMID 18238778, PMID 16460752, PMID 24549054, PMID 7772607, PMID 14702039